Cardiolipin Biosynthesis CL(i-13:0/19:0/23:0/i-24:0) (SMP0710484)

Organism: Rattus norvegicus
Category: Metabolite Pathway / Metabolic
Propagated by homology from SMP0245589

Summary
Cardiolipin (CL) is an important component of the inner mitochondrial membrane where it constitutes about 20% of the total lipid composition. It is essential for the optimal function of numerous enzymes that are involved in mitochondrial energy metabolism (Wikipedia). Cardiolipin biosynthesis occurs mainly in the mitochondria, but there also exists an alternative synthesis route for CDP-diacylglycerol that takes place in the endoplasmic reticulum. This second route may supplement this pathway. All membrane-localized enzymes are coloured dark green in the image. First, dihydroxyacetone phosphate (or glycerone phosphate) from glycolysis is used by the cytosolic enzyme glycerol-3-phosphate dehydrogenase [NAD(+)] to synthesize sn-glycerol 3-phosphate. Second, the mitochondrial outer membrane enzyme glycerol-3-phosphate acyltransferase esterifies an acyl-group to the sn-1 position of sn-glycerol 3-phosphate to form 1-acyl-sn-glycerol 3-phosphate (lysophosphatidic acid or LPA). Third, the enzyme 1-acyl-sn-glycerol-3-phosphate acyltransferase converts LPA into phosphatidic acid (PA or 1,2-diacyl-sn-glycerol 3-phosphate) by esterifying an acyl-group to the sn-2 position of the glycerol backbone. PA is then transferred to the inner mitochondrial membrane to continue cardiolipin synthesis. Fourth, magnesium-dependent phosphatidate cytidylyltransferase catalyzes the conversion of PA into CDP-diacylglycerol. Fifth, CDP-diacylglycerol--glycerol-3-phosphate 3-phosphatidyltransferase synthesizes phosphatidylglycerophosphate (PGP). Sixth, phosphatidylglycerophosphatase and protein-tyrosine phosphatase dephosphorylates PGP to form phosphatidylglycerol (PG). Last, cardiolipin synthase catalyzes the synthesis of cardiolipin by transferring a phosphatidyl group from a second CDP-diacylglycerol to PG. It requires a divalent metal cation cofactor.

References
PMID 15057822, PMID 22673903, PMID 15489334, PMID 15632090